AGORA2 Yersinia enterocolitica subsp palearctica PhRBD Ye1: Fatty acid biosynthesis
Organism: Yersinia enterocolitica subsp palearctica PhRBD Ye1
3 reactions and 2 genes.

1. 3-Hydroxy-OPC4-CoA :NAD+ Oxidoreductase (HOPC4OR)
   3-Hydroxy-OPC4-CoA + NAD+ ⇌ 3-Oxo-OPC4-CoA + H+ + NADH  (cytosol)
   Genes: IOK_RS02215 or IOK_RS14560

2. 3-Hydroxy-OPC6-CoA:NAD+ Oxidoreductase (HOPC6OR)
   3-Hydroxy-OPC6-CoA + NAD+ ⇌ 3-Oxo-OPC6-CoA + H+ + NADH  (cytosol)
   Genes: IOK_RS14560 or IOK_RS02215

3. 3-Hydroxy-OPC8-CoA:NAD+ Oxidoreductase (HOPC8OR)
   3-Hydroxy-OPC8-CoA + NAD+ ⇌ 3-Oxo-OPC8-CoA + H+ + NADH  (cytosol)
   Genes: IOK_RS14560 or IOK_RS02215